Path2Models BMID000000141675: Fatty acid biosynthesis
Organism: Streptomyces sp. SirexAA-E
38 reactions and 32 genes.
The model assigns no subsystems; reactions are grouped by the KEGG pathway of their KEGG reaction, so a group may be only a fragment of its pathway. Arrows are two-way because the pipeline did not curate directions.

- Oleoyl-[acyl-carrier protein] + 2 H2O + an oxidized electron acceptor <-> Octadecanoyl-[acyl-carrier protein] + AH2 + dioxygen in the intracellular. Acyl-[acyl-carrier-protein],hydrogen-donor:oxygen oxidoreductase (EC 1.14.19.2), encoded by SACTE_5887 or SACTE_2590.
- H(+) + NADH(2-) + (2E)-Octadecenoyl-[acp] <-> Octadecanoyl-[acyl-carrier protein] + NAD(+) in the intracellular. R07765 (EC 1.3.1.93), encoded by SACTE_1239.
- H(+) + NADH(2-) + trans-Hexadec-2-enoyl-[acp] <-> NAD(+) + palmitoyl-[acyl-carrier protein] in the intracellular. Hexadecanoyl-[acyl-carrier protein]:malonyl-CoA C-acyltransferase(decarboxylating, oxoacyl- and enoyl-reducing) (EC 1.3.1.9, 2.3.1.86), encoded by SACTE_1239.
- CO(2) + 3-Oxostearoyl-[acp] + holo-[acyl-carrier protein] <-> carboxyacetyl-[acyl-carrier protein] + palmitoyl-[acyl-carrier protein] in the intracellular. R07762 (EC 2.3.1.179, 2.3.1.199, 2.3.1.41), encoded by SACTE_1889 or SACTE_5280 or SACTE_5421.
- 2 H2O + an oxidized electron acceptor + Hexadecenoyl-[acyl-carrier protein] <-> AH2 + dioxygen + palmitoyl-[acyl-carrier protein] in the intracellular. R08161 (EC 1.14.19.2), encoded by SACTE_5887.
- H(+) + trans-Hexadec-2-enoyl-[acp] + NADPH <-> NADP(+) + palmitoyl-[acyl-carrier protein] in the intracellular. Hexadecanoyl-[acyl-carrier protein:malonyl-CoA C-acyltransferase(decarboxylating, oxoacyl- and enoyl-reducing and thioester-hydrolysing) (EC 1.3.1.10, 2.3.1.85), encoded by SACTE_1239.
- H(+) + 3-Oxostearoyl-[acp] + NADPH <-> 3-Hydroxyoctadecanoyl-[acp] + NADP(+) in the intracellular. R07763 (EC 1.1.1.100), encoded by SACTE_0720 or SACTE_1240 or SACTE_1258 or SACTE_1732 or SACTE_2707 or SACTE_3472 or SACTE_3781 or SACTE_5191 or SACTE_6155.
- H(+) + 3-oxopalmitoyl-[acyl-carrier protein] + NADPH <-> (3R)-3-Hydroxypalmitoyl-[acyl-carrier protein] + NADP(+) in the intracellular. (3R)-3-Hydroxypalmitoyl-[acyl-carrier-protein]:NADP+ oxidoreductase (EC 1.1.1.100, 2.3.1.85, 2.3.1.86), encoded by SACTE_0720 or SACTE_1240 or SACTE_1258 or SACTE_1732 or SACTE_2707 or SACTE_3472 or SACTE_3781 or SACTE_5191 or SACTE_6155.
- H(+) + 3-Oxotetradecanoyl-[acp] + NADPH <-> (3R)-3-Hydroxytetradecanoyl-[acyl-carrier protein] + NADP(+) in the intracellular. (3R)-3-Hydroxytetradecanoyl-[acyl-carrier-protein]:NADP+ oxidoreductase (EC 1.1.1.100, 2.3.1.85, 2.3.1.86), encoded by SACTE_0720 or SACTE_1240 or SACTE_1258 or SACTE_1732 or SACTE_2707 or SACTE_3472 or SACTE_3781 or SACTE_5191 or SACTE_6155.
- H(+) + 3-Oxododecanoyl-[acp] + NADPH <-> (R)-3-Hydroxydodecanoyl-[acp] + NADP(+) in the intracellular. (3R)-3-Hydroxydodecanoyl-[acyl-carrier-protein]:NADP+ oxidoreductase (EC 1.1.1.100, 2.3.1.85, 2.3.1.86), encoded by SACTE_0720 or SACTE_1240 or SACTE_1258 or SACTE_1732 or SACTE_2707 or SACTE_3472 or SACTE_3781 or SACTE_5191 or SACTE_6155.
- H(+) + 3-Oxodecanoyl-[acp] + NADPH <-> (3R)-3-Hydroxydecanoyl-[acyl-carrier protein] + NADP(+) in the intracellular. (3R)-3-Hydroxydecanoyl-[acyl-carrier-protein]:NADP+ oxidoreductase (EC 1.1.1.100, 2.3.1.85, 2.3.1.86), encoded by SACTE_0720 or SACTE_1240 or SACTE_1258 or SACTE_1732 or SACTE_2707 or SACTE_3472 or SACTE_3781 or SACTE_5191 or SACTE_6155.
- H(+) + 3-Oxooctanoyl-[acp] + NADPH <-> (3R)-3-Hydroxyoctanoyl-[acyl-carrier protein] + NADP(+) in the intracellular. (3R)-3-Hydroxyoctanoyl-[acyl-carrier-protein]:NADP+ oxidoreductase (EC 1.1.1.100, 2.3.1.85, 2.3.1.86), encoded by SACTE_0720 or SACTE_1240 or SACTE_1258 or SACTE_1732 or SACTE_2707 or SACTE_3472 or SACTE_3781 or SACTE_5191 or SACTE_6155.
- H(+) + 3-Oxohexanoyl-[acp] + NADPH <-> (R)-3-Hydroxyhexanoyl-[acp] + NADP(+) in the intracellular. (3R)-3-Hydroxyhexanoyl-[acyl-carrier-protein]:NADP+ oxidoreductase (EC 1.1.1.100, 2.3.1.85, 2.3.1.86), encoded by SACTE_0720 or SACTE_1240 or SACTE_1258 or SACTE_1732 or SACTE_2707 or SACTE_3472 or SACTE_3781 or SACTE_5191 or SACTE_6155.
- H(+) + acetoacetyl-[acyl-carrier protein] + NADPH <-> NADP(+) + (3R)-3-Hydroxybutanoyl-[acyl-carrier protein] in the intracellular. (3R)-3-Hydroxybutanoyl-[acyl-carrier protein]:NADP+ oxidoreductase (EC 1.1.1.100, 2.3.1.85, 2.3.1.86), encoded by SACTE_0720 or SACTE_1240 or SACTE_1258 or SACTE_1732 or SACTE_2707 or SACTE_3472 or SACTE_3781 or SACTE_5191 or SACTE_6155.
- H(+) + trans-Tetradec-2-enoyl-[acp] + NADPH <-> NADP(+) + myristoyl-[acyl-carrier protein] in the intracellular. Tetradecanoyl-[acyl-carrier protein]:malonyl-CoA C-acyltransferase(decarboxylating, oxoacyl- and enoyl-reducing and thioester-hydrolysing) (EC 1.3.1.10, 2.3.1.85), encoded by SACTE_1239.
- CO(2) + 3-oxopalmitoyl-[acyl-carrier protein] + holo-[acyl-carrier protein] <-> carboxyacetyl-[acyl-carrier protein] + myristoyl-[acyl-carrier protein] in the intracellular. Tetradecanoyl-[acyl-carrier protein]:malonyl-[acyl-carrier-protein] C-acyltransferase (decarboxylating) (EC 2.3.1.179, 2.3.1.180, 2.3.1.41, 2.3.1.85, 2.3.1.86), encoded by SACTE_1889 or SACTE_5280 or SACTE_5421.
- acetyl-[acyl-carrier protein] + carboxyacetyl-[acyl-carrier protein] <-> acetoacetyl-[acyl-carrier protein] + CO(2) + holo-[acyl-carrier protein] in the intracellular. Acyl-[acyl-carrier-protein]:malonyl-[acyl-carrier-protein] C-acyltransferase (decarboxylating) (EC 2.3.1.179, 2.3.1.180, 2.3.1.41, 2.3.1.85, 2.3.1.86), encoded by SACTE_0573 or SACTE_1757 or SACTE_1887 or SACTE_2176 or SACTE_5204 or SACTE_5736 or SACTE_6540 or SACTE_1889 or SACTE_5280 or SACTE_5421.
- CoA + acetyl-[acyl-carrier protein] <-> acetyl-CoA(4-) + holo-[acyl-carrier protein] in the intracellular. acetyl-CoA:[acyl-carrier-protein] S-acetyltransferase (EC 2.3.1.179, 2.3.1.180, 2.3.1.38, 2.3.1.41, 2.3.1.85, 2.3.1.86), encoded by SACTE_0573 or SACTE_1757 or SACTE_1887 or SACTE_2176 or SACTE_5204 or SACTE_5736 or SACTE_6540.
- CO(2) + 3-Oxotetradecanoyl-[acp] + holo-[acyl-carrier protein] <-> carboxyacetyl-[acyl-carrier protein] + a dodecanoyl-[acp] in the intracellular. dodecanoyl-[acyl-carrier-protein]:malonyl-[acyl-carrier-protein] C-acyltransferase (decarboxylating) (EC 2.3.1.179, 2.3.1.180, 2.3.1.41, 2.3.1.85, 2.3.1.86), encoded by SACTE_1889 or SACTE_5280 or SACTE_5421.
- H(+) + NADH(2-) + trans-Dodec-2-enoyl-[acp] <-> a dodecanoyl-[acp] + NAD(+) in the intracellular. Dodecanoyl-[acyl-carrier protein]:malonyl-CoA C-acyltransferase(decarboxylating, oxoacyl- and enoyl-reducing) (EC 1.3.1.9, 2.3.1.86), encoded by SACTE_1239.
- H(+) + trans-Dodec-2-enoyl-[acp] + NADPH <-> NADP(+) + a dodecanoyl-[acp] in the intracellular. Dodecanoyl-[acyl-carrier protein]: malonyl-CoA C-acyltransferase(decarboxylating, oxoacyl- and enoyl-reducing and thioester-hydrolysing) (EC 1.3.1.10, 2.3.1.85), encoded by SACTE_1239.
- H2O + a dodecanoyl-[acp] <-> H(+) + laurate + holo-[acyl-carrier protein] in the intracellular. Dodecanoyl-[acyl-carrier-protein] hydrolase (EC 3.1.2.14, 3.1.2.21), no gene assigned.
- CO(2) + 3-Oxododecanoyl-[acp] + holo-[acyl-carrier protein] <-> decanoyl-[acyl-carrier protein] + carboxyacetyl-[acyl-carrier protein] in the intracellular. Decanoyl-[acyl-carrier protein]:malonyl-[acyl-carrier-protein] C-acyltransferase (decarboxylating) (EC 2.3.1.179, 2.3.1.180, 2.3.1.41, 2.3.1.85, 2.3.1.86), encoded by SACTE_1889 or SACTE_5280 or SACTE_5421.
- H(+) + NADH(2-) + trans-Dec-2-enoyl-[acp] <-> decanoyl-[acyl-carrier protein] + NAD(+) in the intracellular. Decanoyl-[acyl-carrier protein]:malonyl-CoA C-acyltransferase(decarboxylating, oxoacyl- and enoyl-reducing) (EC 1.3.1.9, 2.3.1.86), encoded by SACTE_1239.
- H(+) + trans-Dec-2-enoyl-[acp] + NADPH <-> decanoyl-[acyl-carrier protein] + NADP(+) in the intracellular. Decanoyl-[acyl-carrier protein]:malonyl-CoA C-acyltransferase(decarboxylating, oxoacyl- and enoyl-reducing and thioester-hydrolysing) (EC 1.3.1.10, 2.3.1.85), encoded by SACTE_1239.
- H(+) + trans-Oct-2-enoyl-[acp] + NADPH <-> NADP(+) + octanoyl-[acyl-carrier protein] in the intracellular. Octanoyl-[acyl-carrier protein]:malonyl-CoA C-acyltransferase(decarboxylating, oxoacyl- and enoyl-reducing and thioester-hydrolysing) (EC 1.3.1.10, 2.3.1.85), encoded by SACTE_1239.
- H(+) + trans-Hex-2-enoyl-[acp] + NADPH <-> Hexanoyl-[acp] + NADP(+) in the intracellular. Hexanoyl-[acyl-carrier protein]:oxoacyl- and enoyl-reducing and thioester-hydrolysing) (EC 1.3.1.10, 2.3.1.85), encoded by SACTE_1239.
- CO(2) + 3-Oxooctanoyl-[acp] + holo-[acyl-carrier protein] <-> carboxyacetyl-[acyl-carrier protein] + Hexanoyl-[acp] in the intracellular. hexanoyl-[acyl-carrier protein]:malonyl-[acyl-carrier-protein] C-acyltransferase (decarboxylating) (EC 2.3.1.179, 2.3.1.180, 2.3.1.41, 2.3.1.85, 2.3.1.86), encoded by SACTE_1889 or SACTE_5280 or SACTE_5421.
- H(+) + NADH(2-) + trans-Hex-2-enoyl-[acp] <-> Hexanoyl-[acp] + NAD(+) in the intracellular. Hexanoyl-[acyl-carrier protein]:malonyl-CoA C-acyltransferase(decarboxylating, oxoacyl- and enoyl-reducing) (EC 1.3.1.9, 2.3.1.86), encoded by SACTE_1239.
- H(+) + NADH(2-) + trans-Tetradec-2-enoyl-[acp] <-> myristoyl-[acyl-carrier protein] + NAD(+) in the intracellular. Tetradecanoyl-[acyl-carrier protein]:malonyl-CoA C-acyltransferase(decarboxylating, oxoacyl- and enoyl-reducing) (EC 1.3.1.9, 2.3.1.86), encoded by SACTE_1239.
- H(+) + NADH(2-) + trans-Oct-2-enoyl-[acp] <-> NAD(+) + octanoyl-[acyl-carrier protein] in the intracellular. Octanoyl-[acyl-carrier protein]:malonyl-CoA C-acyltransferase(decarboxylating, oxoacyl- and enoyl-reducing) (EC 1.3.1.9, 2.3.1.86), encoded by SACTE_1239.
- H(+) + NADH(2-) + But-2-enoyl-[acyl-carrier protein] <-> Butyryl-[acp] + NAD(+) in the intracellular. Butyryl-[acyl-carrier protein]:malonyl-CoA C-acyltransferase(decarboxylating, oxoacyl- and enoyl-reducing) (EC 1.3.1.9, 2.3.1.86), encoded by SACTE_1239.
- CO(2) + 3-Oxohexanoyl-[acp] + holo-[acyl-carrier protein] <-> carboxyacetyl-[acyl-carrier protein] + Butyryl-[acp] in the intracellular. butyryl-[acyl-carrier protein]:malonyl-[acyl-carrier-protein] C-acyltransferase (decarboxylating) (EC 2.3.1.179, 2.3.1.180, 2.3.1.41, 2.3.1.85, 2.3.1.86), encoded by SACTE_1889 or SACTE_5280 or SACTE_5421.
- H(+) + But-2-enoyl-[acyl-carrier protein] + NADPH <-> Butyryl-[acp] + NADP(+) in the intracellular. Butyryl-[acyl-carrier protein]:malonyl-CoA C-acyltransferase(decarboxylating, oxoacyl- and enoyl-reducing and thioester-hydrolysing) (EC 1.3.1.10), encoded by SACTE_1239.
- CO(2) + 3-Oxodecanoyl-[acp] + holo-[acyl-carrier protein] <-> carboxyacetyl-[acyl-carrier protein] + octanoyl-[acyl-carrier protein] in the intracellular. Octanoyl-[acyl-carrier protein]:malonyl-[acyl-carrier-protein] C-acyltransferase (decarboxylating) (EC 2.3.1.179, 2.3.1.180, 2.3.1.41, 2.3.1.85, 2.3.1.86), encoded by SACTE_1889 or SACTE_5280 or SACTE_5421.
- CoA + carboxyacetyl-[acyl-carrier protein] <-> malonyl-CoA(5-) + holo-[acyl-carrier protein] in the intracellular. Malonyl-CoA:[acyl-carrier-protein] S-malonyltransferase (EC 2.3.1.0, 2.3.1.39, 2.3.1.85, 2.3.1.86), encoded by SACTE_1886.
- H(+) + malonyl-CoA(5-) + ADP + phosphate <-> acetyl-CoA(4-) + ATP + bicarbonate in the intracellular. Acetyl-CoA:carbon-dioxide ligase (ADP-forming) (EC 6.4.1.2), encoded by SACTE_1912 or SACTE_2270 or SACTE_4181.
- diphosphate(3-) + AMP + palmitoyl-CoA <-> palmitate + CoA + ATP in the intracellular. Palmitate:CoA ligase (AMP-forming) (EC 6.2.1.12, 6.2.1.3), encoded by SACTE_1133 or SACTE_1562 or SACTE_1972 or SACTE_2705 or SACTE_5733 or SACTE_6150.